bin_19 (hariszaf/microbetag): Fatty Acid Metabolism
Organism: an organism or community that the file does not name
6 reactions and 1 gene.
The model file names no subsystems; reactions are grouped by the subsystem or pathway that their identifiers have in BiGG, VMH, KEGG or MetaCyc, so a group may be only a fragment of its pathway.

1. Palmitoyl CoA desaturase  n C160CoA   n C161CoA (DESAT16), EC 1.14.19.1
   H+ + Nicotinamide adenine dinucleotide phosphate - reduced + O2 + Palmitoyl-CoA (n-C16:0CoA) -> 2 H2O + Hexadecenoyl-CoA (n-C16:1CoA) + Nicotinamide adenine dinucleotide phosphate  (cytosol)
   Genes: bin_19_peg_1729

2. Stearoyl CoA desaturase  n C180CoA   n C181CoA (DESAT18), EC 1.14.19.1
   H+ + Nicotinamide adenine dinucleotide phosphate - reduced + O2 + Stearoyl-CoA (n-C18:0CoA) -> 2 H2O + Nicotinamide adenine dinucleotide phosphate + Octadecenoyl-CoA (n-C18:1CoA)  (cytosol)
   Genes: bin_19_peg_1729

3. Fatty acid oxidation (tetradecanoate) (FAO1)
   ATP + 7 Coenzyme A + 6 Flavin adenine dinucleotide oxidized + 6 H2O + 6 Nicotinamide adenine dinucleotide + Tetradecanoate (n-C14:0) -> 7 Acetyl-CoA + AMP + 6 Flavin adenine dinucleotide reduced + 6 H+ + 6 Nicotinamide adenine dinucleotide - reduced + Diphosphate  (cytosol)

4. FAO11
   ATP + 8 Coenzyme A + 6 Flavin adenine dinucleotide oxidized + 7 H2O + Hexadecenoate (n-C16:1) + 7 Nicotinamide adenine dinucleotide -> 8 Acetyl-CoA + AMP + 6 Flavin adenine dinucleotide reduced + 7 H+ + 7 Nicotinamide adenine dinucleotide - reduced + Diphosphate  (cytosol)

5. PLIPA1E160, EC 3.1.1.32
   H2O + Phosphatidylethanolamine (dihexadecanoyl, n-C16:0) -> 2-Acyl-sn-glycero-3-phosphoethanolamine (n-C16:0) + H+ + Hexadecanoate (n-C16:0)  (cytosol)

6. PLIPA1E180, EC 3.1.1.32
   H2O + Phosphatidylethanolamine (dioctadecanoyl, n-C18:0) -> 2-Acyl-sn-glycero-3-phosphoethanolamine (n-C18:0) + H+ + Octadecanoate (n-C18:0)  (cytosol)